Path2Models BMID000000140719: Polyketide sugar unit biosynthesis
Organism: Halothermothrix orenii (strain H 168 / OCM 544 / DSM 9562)
4 reactions and 4 genes.
The model assigns no subsystems; reactions are grouped by the KEGG pathway of their KEGG reaction, so a group may be only a fragment of its pathway. Arrows are two-way because the pipeline did not curate directions.

1. dTDP-6-deoxy-L-talose:NADP+ 4-oxidoreductase (MNXR19172_i), EC 1.1.1.133, 1.1.1.134
   H(+) + dTDP-4-dehydro-6-deoxy-L-mannose(2-) + NADPH <=> NADP(+) + dTDP-6-deoxy-beta-L-mannose  (intracellular)
   Genes: Hore_17350 or MetaCyc_GHB1_1800_MONOMER

2. dTDP-4-dehydro-6-deoxy-D-glucose 3,5-epimerase (MNXR20325_i), EC 5.1.3.13
   dTDP-4-dehydro-6-deoxy-L-mannose(2-) <=> dTDP-4-dehydro-6-deoxy-alpha-D-glucose  (intracellular)

3. dTDPglucose 4,6-hydro-lyase (MNXR5009_i), EC 4.2.1.46
   H2O + dTDP-4-dehydro-6-deoxy-alpha-D-glucose <=> dTDP-alpha-D-glucose  (intracellular)
   Genes: MetaCyc_GHB1_2354_MONOMER

4. dTTP:alpha-D-glucose-1-phosphate thymidylyltransferase (MNXR31449_i), EC 2.7.7.24, 2.7.7.33
   H(+) + diphosphate(3-) + dTDP-alpha-D-glucose <=> H(+) + dTTP(3-) + alpha-D-glucose 1-phosphate(2-)  (intracellular)
   Genes: MetaCyc_GHB1_1802_MONOMER